EMBL GEMs Prevotella loescheii DSM 19665 JCM 12249 ATCC 15930: Nucleotides and nucleic acids
Organism: Prevotella loescheii DSM 19665 JCM 12249 ATCC 15930
4 reactions and 1 gene.
The model file names no subsystems; reactions are grouped by the subsystem or pathway that their identifiers have in BiGG, VMH, KEGG or MetaCyc, so a group may be only a fragment of its pathway.

1. 3  nucleotidase  3  AMP, EC 3.1.3.6
   H2O + 3'-AMP => Adenosine + Phosphate  (cytosol)
   Genes: WP_018966339.1

2. 3  nucleotidase  3  UMP, EC 3.1.3.6
   H2O + 3'-UMP => Phosphate + Uridine  (cytosol)
   Genes: WP_018966339.1

3. 3  nucleotidase  3  cMP, EC 3.1.3.6
   H2O + 3'-cmp => Cytidine + Phosphate  (cytosol)
   Genes: WP_018966339.1

4. 3  nucleotidase  guanosine 3  phosphate, EC 3.1.3.6
   H2O + 3'-GMP => Guanosine + Phosphate  (cytosol)
   Genes: WP_018966339.1